Nucleotide salvage pathway in Enterococcus faecalis TR161
Subsystem of AGORA2 Enterococcus faecalis TR161, a genome-scale metabolic model of Enterococcus faecalis TR161, version 2.01. It holds 4 reactions and 4 genes.

1. Adenine Phosphoribosyltransferase (ADPT), EC 2.4.2.7, 2.4.2.8
   Adenine + 5-Phospho-alpha-D-ribose 1-diphosphate => AMP + Diphosphate  (cytosol)
   Genes: WQ5_RS10625

2. Guanine Phosphoribosyltransferase (GUAPRT), EC 2.4.2.22, 2.4.2.7, 2.4.2.8
   Guanine + 5-Phospho-alpha-D-ribose 1-diphosphate => GMP + Diphosphate  (cytosol)
   Genes: WQ5_RS19190

3. Hypoxanthine Phosphoribosyltransferase (Hypoxanthine) (HXPRT), EC 2.4.2.8
   Hypoxanthine + 5-Phospho-alpha-D-ribose 1-diphosphate => IMP + Diphosphate  (cytosol)
   Genes: WQ5_RS19190

4. uracil phosphoribosyltransferase (UPPRT), EC 2.4.2.9
   5-Phospho-alpha-D-ribose 1-diphosphate + uracil => Diphosphate + UMP  (cytosol)
   Genes: (WQ5_RS14490 or WQ5_RS10785) and WQ5_RS10785

Genes: WQ5_RS10625, WQ5_RS19190, WQ5_RS14490, WQ5_RS10785